1630135.4 (emmamglass/ProbioticsAndWomensHealth): Glycolysis / Gluconeogenesis
Organism: Dermabacter vaginalis
25 reactions and 36 genes.
The model file names no subsystems; reactions are grouped by the subsystem or pathway that their identifiers have in BiGG, VMH, KEGG or MetaCyc, so a group may be only a fragment of its pathway.
Gene identifiers with a prefix, such as dva:DAD186_08730, appear to be sequence matches in KEGG and can belong to other species.

- D-Glucose <=> beta-D-Glucose in the cytosol. Aldose 1-epimerase (EC 5.1.3.3), encoded by dva:DAD186_08730.
- ATP + beta-D-Glucose <=> ADP + H+ + beta-D-Glucose 6-phosphate in the cytosol. Glucokinase (EC 2.7.1.1, 2.7.1.2), encoded by atm:ANT_08960 or mtim:DIR46_18485 or geb:GM18_1183 or dva:DAD186_19910.
- Salicin-6P + H2O <=> Saligenin + beta-D-Glucose 6-phosphate in the cytosol. Salicin 6-phosphate glucohydrolase (EC 3.2.1.86), encoded by dva:DAD186_15790.
- Arbutin-6P + H2O <=> Quinol + beta-D-Glucose 6-phosphate in the cytosol. Arbutin 6-phosphate glucohydrolase (EC 3.2.1.86), encoded by dva:DAD186_15790.
- D-glucose-6-phosphate <=> beta-D-Glucose 6-phosphate in the cytosol. Glucose-6-Phosphate Isomerase (EC 5.1.3.15, 5.3.1.9), encoded by dva:DAD186_07020 or vei:Veis_4222 or dva:DAD186_12090.
- beta-D-Glucose 6-phosphate <=> D-fructose-6-phosphate in the cytosol. Glucose-6-Phosphate Isomerase (EC 5.3.1.9), encoded by dva:DAD186_07020 or vei:Veis_4222.
- 3-Phosphoglycerate <=> 2-Phospho-D-glycerate in the cytosol. 2-Phospho-D-glycerate 2,3-phosphomutase (EC 5.4.2.1, 5.4.2.11, 5.4.2.12), encoded by rta:Rta_07180 or pgq:FK545_14705 or vpe:Varpa_1032 or dva:DAD186_03980 or noz:DMB37_07705.
- 2-Phospho-D-glycerate <=> H2O + Phosphoenolpyruvate in the cytosol. 14-3-2-protein (EC 4.2.1.11), encoded by dva:DAD186_09100.
- ADP + Phosphoenolpyruvate + H+ <=> ATP + Pyruvate in the cytosol. ATP:pyruvate 2-O-phosphotransferase (EC 2.7.1.40), encoded by dva:DAD186_11630.
- Pyruvate + TPP + H+ => 2-Hydroxyethyl-ThPP + CO2 in the cytosol. pyruvate dehydrogenase E1 component alpha subunit (EC 1.2.4.1, 2.2.1.6, 4.1.1.1), encoded by dva:DAD186_18390 or dva:DAD186_10330 or dva:DAD186_18400 or dva:DAD186_13100 or dva:DAD186_13090.
- Lipoamide + 2-Hydroxyethyl-ThPP <=> TPP + S-Acetyldihydrolipoamide in the cytosol. 2-(alpha-Hydroxyethyl)thiamine diphosphate:lipoamide (EC 1.2.4.1), encoded by dva:DAD186_18390 or dva:DAD186_10330 or dva:DAD186_18400.
- Dihydrolipoamide + Acetyl-CoA <=> CoA + S-Acetyldihydrolipoamide in the cytosol. DIHYDLIPACETRANS-RXN (EC 2.3.1.12), encoded by dva:DAD186_18380.
- L-Lactate + NAD <=> NADH + Pyruvate + H+ in the cytosol. (S)-Lactate:NAD+ oxidoreductase (EC 1.1.1.27), encoded by dva:DAD186_09370.
- Ethanol + NAD <=> NADH + H+ + Acetaldehyde in the cytosol. ALCOHOL-DEHYDROG-RXN (EC 1.1.1.1, 1.1.1.71), encoded by dva:DAD186_05040 or gmc:GY4MC1_3092.
- H2O + NAD + Acetaldehyde <=> NADH + Acetate + 2 H+ in the cytosol. Aldehyde Dehydrogenase, Putative (Aldh) (EC 1.2.1.3, 1.2.1.5), encoded by cste:H3L98_00110.
- ATP + CoA + Acetate <=> ADP + Phosphate + Acetyl-CoA in the cytosol. Acetate--Coa Ligase (Adp-Forming) (EC 6.2.1.13), encoded by mez:Mtc_1391.
- Glucose-1-phosphate <=> D-glucose-6-phosphate in the cytosol. Phosphoglucomutase (EC 5.4.2.2, 5.4.2.5), encoded by dva:DAD186_02680 or stur:STURON_00823.
- ATP + ALPHA-D-GLUCOSE <=> ADP + H+ + 6-O-phosphonato-alpha-D-glucopyranose in the cytosol. ATP:alpha-D-glucose 6-phosphotransferase (EC 2.7.1.1, 2.7.1.2), encoded by atm:ANT_08960 or mtim:DIR46_18485 or geb:GM18_1183 or dva:DAD186_19910.
- 6-O-phosphonato-alpha-D-glucopyranose <=> 6-O-phosphonato-beta-D-fructofuranose in the cytosol. RXN-6182 (EC 5.3.1.9), encoded by dva:DAD186_07020 or vei:Veis_4222.
- ATP + 6-O-phosphonato-beta-D-fructofuranose <=> ADP + H+ + 1,6-di-O-phosphonato-beta-D-fructofuranose in the cytosol. 6-phosphofructokinase (EC 2.7.1.11), encoded by dva:DAD186_07010.
- 1,6-di-O-phosphonato-beta-D-fructofuranose <=> Glycerone-phosphate + Glyceraldehyde3-phosphate in the cytosol. 1,6-Diphosphofructose aldolase (EC 4.1.2.13), encoded by dva:DAD186_18640.
- Glyceraldehyde3-phosphate <=> Glycerone-phosphate in the cytosol. Triosephosphate Isomerase (EC 5.3.1.1), encoded by dva:DAD186_11400.
- NAD + Phosphate + Glyceraldehyde3-phosphate <=> NADH + H+ + 1,3-Bisphospho-D-glycerate in the cytosol. 3-phosphoglyceraldehyde dehydrogenase (EC 1.2.1.12, 1.2.1.59), encoded by dva:DAD186_11420.
- ATP + 3-Phosphoglycerate <=> 1,3-Bisphospho-D-glycerate + ADP in the cytosol. 3-PGK (EC 2.7.2.3), encoded by dva:DAD186_11410.
- NAD + Dihydrolipoamide-E <=> NADH + H+ + Enzyme N6-(lipoyl)lysine in the cytosol. Enzyme N6-(Dihydrolipoyl)Lysine:Nad+ Oxidoreductase; Dihydrolipoyl Dehydrogenase (EC 1.8.1.4), encoded by dva:DAD186_10570 or mac:MA_1652.

Genes: dva:DAD186_08730, dva:DAD186_18390, dva:DAD186_10330, dva:DAD186_18400, dva:DAD186_13100, dva:DAD186_13090, dva:DAD186_18640, dva:DAD186_15790, mez:Mtc_1391, rta:Rta_07180, pgq:FK545_14705, vpe:Varpa_1032, dva:DAD186_03980, noz:DMB37_07705, dva:DAD186_07020, vei:Veis_4222, dva:DAD186_12090, dva:DAD186_11630, dva:DAD186_05040, gmc:GY4MC1_3092, dva:DAD186_02680, stur:STURON_00823, atm:ANT_08960, mtim:DIR46_18485, geb:GM18_1183, dva:DAD186_19910, cste:H3L98_00110, dva:DAD186_07010, dva:DAD186_09100, dva:DAD186_11410, dva:DAD186_11400, dva:DAD186_09370, dva:DAD186_18380, dva:DAD186_11420, dva:DAD186_10570, mac:MA_1652